Glyoxylate and dicarboxylate metabolism in Streptococcus agalactiae FSL S3 090
Subsystem of AGORA2 Streptococcus agalactiae FSL S3 090, a genome-scale metabolic model of Streptococcus agalactiae FSL S3 090, version 2.01. It holds 6 reactions and 7 genes.

reaction | equation | compartment | EC | gene rule | PMID
EMGL: 3-Ethylmalate glyoxylate-lyase (CoA-butanoylating) | 3-Ethylmalate + CoA + H+ <-> Butanoyl-CoA + glyoxylate + H2O | cytosol | - | WP_000586353.1 | -
GLXO1: Glyoxylate Oxidase | glyoxylate + H2O + NAD+ -> 2 H+ + NADH + oxalate(2-) | cytosol | - | WP_000323650.1 | -
GLYCLTDx: Glycolate dehydrogenase (NAD) | glyoxylate + H+ + NADH -> glycolate + NAD+ | cytosol | 1.1.1.26 | (SAG0038_RS113720 and SAG0038_RS113720) or SAG0038_RS113720 | -
GLYCLTDy: Glycolate Dehydrogenase (NADP) | glyoxylate + H+ + NADPH -> glycolate + NADP+ | cytosol | 1.1.1.79 | SAG0038_RS113720 and SAG0038_RS113720 | -
GCALDL: Glycoaldehyde:CO2 ligase | CO2 + glycolaldehyde -> H+ + 3-hydroxypyruvate | cytosol | 4.1.1.40 | WP_000660664.1 or SAG0038_RS120205 | -
HPYRI: hydroxypyruvate isomerase | 3-hydroxypyruvate <-> 2-Hydroxy-3-oxopropanoate | cytosol | 5.3.1.22 | WP_000686152.1 or lacA | -